One subsystem of filtered-Reactions.tbl (DriesClose/Validation-PaRMMoSaHN), a genome-scale metabolic model of an organism or community that the file does not name: 5 reactions and 4 genes.

1. 1,2-Ethanediol:NAD+ oxidoreductase, EC 1.1.1.77
   NAD + 1,2-Ethanediol ⇌ H+ + NADH + Glycolaldehyde  (cytosol)
   Genes: KMAKEL_07150 or KMAKEL_11665 or KMAKEL_13690

2. Propane-1,2-diol:NAD+ oxidoreductase, EC 1.1.1.77
   NAD + 1,2-Propanediol ⇌ H+ + NADH + L-Lactaldehyde  (cytosol)
   Genes: KMAKEL_07150 or KMAKEL_11665 or KMAKEL_13690

3. (S)-Propane-1,2-diol:NAD+ oxidoreductase, EC 1.1.1.77
   NAD + (2S)-propane-1,2-diol ⇌ H+ + NADH + L-Lactaldehyde  (cytosol)
   Genes: KMAKEL_07150 or KMAKEL_11665 or KMAKEL_13690

4. (R)-Propane-1,2-diol:NAD+ oxidoreductase, EC 1.1.1.77
   NAD + (R)-1,2-Propanediol ⇌ H+ + NADH + D-Lactaldehyde  (cytosol)
   Genes: KMAKEL_07150 or KMAKEL_11665 or KMAKEL_13690

5. (R)-Lactaldehyde:NAD+ oxidoreductase, EC 1.1.1.21, 1.1.1.139
   NAD + D-Lactaldehyde ⇌ H+ + NADH + 2-Oxopropanal  (cytosol)
   Genes: KMAKEL_02950

Subsystem: methylglyoxal degradation VI